Cardiolipin Biosynthesis CL(15:0/a-15:0/19:0/21:0) (SMP0300417, PW306060)

Organism: Mus musculus
Category: Metabolite Pathway / Metabolic
Propagated by homology from PW224087

Summary
Cardiolipin (CL) is an important component of the inner mitochondrial membrane where it constitutes about 20% of the total lipid composition. It is essential for the optimal function of numerous enzymes that are involved in mitochondrial energy metabolism (Wikipedia). Cardiolipin biosynthesis occurs mainly in the mitochondria, but there also exists an alternative synthesis route for CDP-diacylglycerol that takes place in the endoplasmic reticulum. This second route may supplement this pathway. All membrane-localized enzymes are coloured dark green in the image. First, dihydroxyacetone phosphate (or glycerone phosphate) from glycolysis is used by the cytosolic enzyme glycerol-3-phosphate dehydrogenase [NAD(+)] to synthesize sn-glycerol 3-phosphate. Second, the mitochondrial outer membrane enzyme glycerol-3-phosphate acyltransferase esterifies an acyl-group to the sn-1 position of sn-glycerol 3-phosphate to form 1-acyl-sn-glycerol 3-phosphate (lysophosphatidic acid or LPA). Third, the enzyme 1-acyl-sn-glycerol-3-phosphate acyltransferase converts LPA into phosphatidic acid (PA or 1,2-diacyl-sn-glycerol 3-phosphate) by esterifying an acyl-group to the sn-2 position of the glycerol backbone. PA is then transferred to the inner mitochondrial membrane to continue cardiolipin synthesis. Fourth, magnesium-dependent phosphatidate cytidylyltransferase catalyzes the conversion of PA into CDP-diacylglycerol. Fifth, CDP-diacylglycerol--glycerol-3-phosphate 3-phosphatidyltransferase synthesizes phosphatidylglycerophosphate (PGP). Sixth, phosphatidylglycerophosphatase and protein-tyrosine phosphatase dephosphorylates PGP to form phosphatidylglycerol (PG). Last, cardiolipin synthase catalyzes the synthesis of cardiolipin by transferring a phosphatidyl group from a second CDP-diacylglycerol to PG. It requires a divalent metal cation cofactor.

Proteins
Glycerol-3-phosphate dehydrogenase [NAD(+)], cytoplasmic (Gpd1, P13707); Glycerol-3-phosphate dehydrogenase [NAD(+)], cytoplasmic (Gpd1, Q5DTS5); 1-Acyl-sn-glycerol-3-phosphate acyltransferase epsilon (Agpat5, Q9D1E8); 1-acyl-sn-glycerol-3-phosphate acyltransferase epsilon (Agpat5, Q8CGN6); Phosphatidate cytidylyltransferase 2 (Cds2, Q99L43); Phosphatidate cytidylyltransferase 2 (Cds2, Q6NSU1); CDP-diacylglycerol--glycerol-3-phosphate 3-phosphatidyltransferase, mitochondrial (Pgs1, Q8BHF7); CDP-diacylglycerol--glycerol-3-phosphate 3-phosphatidyltransferase, mitochondrial (Pgs1, Q8R4R7); Phosphatidylglycerophosphatase and protein-tyrosine phosphatase 1 (Ptpmt1, Q66GT5); Phosphatidylglycerophosphatase and protein-tyrosine phosphatase 1 (Ptpmt1, Q9D622); Glycerol-3-phosphate acyltransferase; Cardiolipin synthase

Genes in the diagram
Gpam, Crls1

Metabolites
CDP-DG(15:0/15:0); Coenzyme A; Cytidine monophosphate; Cytidine triphosphate; Dihydroxyacetone phosphate; Glycerol 3-phosphate; Hydrogen Ion; LysoPA(15:0/0:0); NAD; NADH; Oleoyl-CoA; PA(15:0/15:0); PG(16:0/16:0); PGP(15:0/15:0); Phosphate; Pyrophosphate; Tetradecanoyl-CoA ; Water

Reactions among these elements
1. Dihydroxyacetone phosphate + NADH => Glycerol 3-phosphate + NAD; enzyme: Glycerol-3-phosphate dehydrogenase [NAD(+)], cytoplasmic (Gpd1)
2. CDP-DG(15:0/15:0) + Glycerol 3-phosphate => PGP(15:0/15:0) + Cytidine monophosphate; enzyme: CDP-diacylglycerol--glycerol-3-phosphate 3-phosphatidyltransferase, mitochondrial

References
PMID 3027100, PMID 3755721, PMID 3015943, PMID 1721057, PMID 16682971, PMID 16141072